Organism: Homo sapiens
Category: Metabolic

Summary
A triglyceride (TG, triacylglycerol, TAG, or triacylglyceride) is an ester derived from glycerol and three fatty acids. Triglycerides are the main constituents of body fat in humans and other animals, as well as vegetable fat. They are also present in the blood to enable the bidirectional transference of adipose fat and blood glucose from the liver, and are a major component of human skin oils. (Wikipedia) De novo biosynthesis of triglycerides is also known as the phosphatidic acid pathway, and it is mainly associated with the liver and adipose tissue. All membrane-localized enzymes are coloured dark green in the image. First, dihydroxyacetone phosphate (or glycerone phosphate) from glycolysis is used by the cytosolic enzyme glycerol-3-phosphate dehydrogenase [NAD(+)] to synthesize sn-glycerol 3-phosphate. Second, the mitochondrial outer membrane enzyme glycerol-3-phosphate acyltransferase esterifies an acyl-group to the sn-1 position of sn-glycerol 3-phosphate to form 1-acyl-sn-glycerol 3-phosphate (lysophosphatidic acid or LPA). The next three steps are localized to the endoplasmic reticulum membrane. The enzyme 1-acyl-sn-glycerol-3-phosphate acyltransferase converts LPA into phosphatidic acid (1,2-diacyl-sn-glycerol 3-phosphate) by esterifying an acyl-group to the sn-2 position of the glycerol backbone. Next, magnesium-dependent phosphatidate phosphatase catalyzes the conversion of phosphatidic acid into diacylglycerol. Last, the enzyme diacylglycerol O-acyltransferase synthesizes triacylglycerol from diacylglycerol and a fatty acyl-CoA.

Proteins
Glycerol-3-phosphate acyltransferase 1, mitochondrial (GPAM, Q9HCL2); Glycerol-3-phosphate dehydrogenase [NAD(+)], cytoplasmic (GPD1, P21695); 1-acyl-sn-glycerol-3-phosphate acyltransferase alpha (AGPAT1, Q99943); Diacylglycerol O-acyltransferase 1 (DGAT1, O75907); Phosphatidate phosphatase LPIN1 (LPIN1, Q14693)

Metabolites
Anteisoheptadecanoyl-CoA; Coenzyme A; DG(i-22:0/i-20:0/0:0); Dihydroxyacetone phosphate; Glycerol 3-phosphate; Hydrogen Ion; Isodocosanoyl-CoA; Isoeicosanoyl-CoA; LPA(i-22:0/0:0); NAD; NADH; PA(i-22:0/i-20:0); Phosphate; TG(i-22:0/i-20:0/a-17:0); Water

Reactions and transport
1. NADH + Dihydroxyacetone phosphate + Hydrogen Ion => NAD + Glycerol 3-phosphate; catalyst: Glycerol-3-phosphate dehydrogenase [NAD(+)], cytoplasmic (GPD1)
2. Isodocosanoyl-CoA + Glycerol 3-phosphate => Coenzyme A + LPA(i-22:0/0:0); catalyst: Glycerol-3-phosphate acyltransferase 1, mitochondrial (GPAM)
3. LPA(i-22:0/0:0) + Isoeicosanoyl-CoA => Coenzyme A + PA(i-22:0/i-20:0); catalyst: 1-acyl-sn-glycerol-3-phosphate acyltransferase alpha (AGPAT1)
4. Water + PA(i-22:0/i-20:0) => DG(i-22:0/i-20:0/0:0) + Phosphate; catalyst: Phosphatidate phosphatase LPIN1 (LPIN1)
5. Anteisoheptadecanoyl-CoA + DG(i-22:0/i-20:0/0:0) => Coenzyme A + TG(i-22:0/i-20:0/a-17:0); catalyst: Diacylglycerol O-acyltransferase 1 (DGAT1)

Linked pathways
Glycolysis via Dihydroxyacetone phosphate

References
PMID 18238778, PMID 21873652, PMID 16214399, PMID 8944226, PMID 24549054, PMID 7772607, PMID 14702039, PMID 17974005

Pathway: De Novo Triacylglycerol Biosynthesis TG(i-22:0/i-20:0/a-17:0) (SMP0042348, PW043252)